One subsystem of ec042 (PaulineGHG/aucomana), a genome-scale metabolic model of an organism or community that the file does not name: 5 reactions and 11 genes.

1. uroporphyrinogen decarboxylase
   uroporphyrinogen-III + 4 H+ -> coproporphyrinogen III + 4 CO2  (cytosol)
   Genes: EC042_4364

2. coproporphyrinogen III oxidase
   coproporphyrinogen III + 2 H+ + dioxygen -> protoporphyrinogen IX + 2 H2O + 2 CO2  (cytosol)
   Genes: (EC042_4240) or (EC042_2644) or (EC042_3797) or (EC042_3162)

3. protoporphyrinogen oxidase
   protoporphyrinogen IX + 3 dioxygen -> protoporphyrin IX + 3 hydrogen peroxide  (cytosol)
   Genes: (EC042_4177) or (EC042_4228)

4. Putative magnesium chelatase
   ATP + protoporphyrin IX + Mg2+ + H2O -> phosphate + 3 H+ + Mg-protoporphyrin + ADP  (cytosol)
   Genes: (EC042_4145) or (EC042_2514) or (EC042_1431)

5. S-adenosyl-L-methionine:magnesium-protoporphyrin-IX
   S-adenosyl-L-methionine + Mg-protoporphyrin -> S-adenosyl-L-homocysteine + magnesium-protoporphyrin IX 13-monomethyl ester  (cytosol)
   Genes: EC042_1012

Genes: EC042_4177, EC042_4228, EC042_1012, EC042_4240, EC042_2644, EC042_3797, EC042_3162, EC042_4145, EC042_2514, EC042_1431, EC042_4364

Subsystem: 3,8-divinyl-chlorophyllide a biosynthesis III (aerobic, light independent)